AGORA2 Klebsiella oxytoca 10 5245: Naphthalene degradation
Organism: Klebsiella oxytoca 10 5245
4 reactions and 2 genes.
Reactions are grouped by the subsystem they have in other AGORA2 strains.

reaction | equation | compartment | EC | gene rule | PMID
salicylate,NADH:oxygen oxidoreductase | 4-Hydroxymethylsalicylate + 2 proton + Nicotinamide adenine dinucleotide - reduced + O2 => 4-Hydroxymethylcatechol + Carbon dioxide + Water + Nicotinamide adenine dinucleotide | cytoplasm | 1.14.13.1 | HMPREF9689_RS21005 | -
salicylate,NADH:oxygen oxidoreductase | 2 proton + m-Cresotic acid + Nicotinamide adenine dinucleotide - reduced + O2 => 4-Methylcatechol + Carbon dioxide + Water + Nicotinamide adenine dinucleotide | cytoplasm | 1.14.13.1 | HMPREF9689_RS21005 | -
Acetyl-CoA:acetoacetyl-CoA transferase, alpha subunit (EC 2.8.3.8) | Naphthyl-2-methyl-succinic acid + Succinyl-CoA <=> Naphthyl-2-methyl-succinyl-CoA + Succinate | cytoplasm | 2.8.3.- | unknown gene and HMPREF9689_RS08990 | -
salicylate,NADH:oxygen oxidoreductase | 3-Methylsalicylate + 2 proton + Nicotinamide adenine dinucleotide - reduced + O2 => 3-Methylcatechol + Carbon dioxide + Water + Nicotinamide adenine dinucleotide | cytoplasm | 1.14.13.1 | HMPREF9689_RS21005 | -